Reactions with no subsystem in Serratia marcescens subsp marcescens Db11
Subsystem of EMBL GEMs Serratia marcescens subsp marcescens Db11, a genome-scale metabolic model of Serratia marcescens subsp marcescens Db11. It holds 16 reactions and 18 genes.

1. Alcohol dehydrogenase (ethanol, NADP) (ALCD2yi), EC 1.1.1.71
   Acetaldehyde + H+ + NADPH => Ethanol + NADP+  (cytosol)
   Genes: WP_025302850.1

2. Alcohol dehydrogenase (butanol) NADP depnedent (ALCD4y), EC 1.1.1, 1.1.1.-, 1.1.1.1
   NADP+ + Butanol => Butanal + H+ + NADPH  (cytosol)
   Genes: WP_025304289.1

3. Oxygen Independent coproporphyrinogen-III oxidase (CPPPGOAN2_1)
   2 S-Adenosyl-L-methionine + Coproporphyrinogen III + 2 NADPH + 2 Ferredoxin (oxidized form 4:2) => 2 CO2 + 2 5'-Deoxyadenosine + 2 H+ + 2 L-Methionine + 2 NADP+ + Protoporphyrinogen IX + 2 Ferredoxin (reduced form 4:2)  (cytosol)
   Genes: WP_025304361.1

4. Biomass reaction (Growth)
   0.000215957 10-Formyltetrahydrofolate + 0.497466 L-Alanine + 0.000215957 S-Adenosyl-L-methionine + 0.286451 L-Arginine + 0.233442 L-Asparagine + 0.233442 L-Aspartate + 52.4155 ATP + 0.00504062 Calcium + 0.00504062 Chloride + 0.000557809 CoA + 9.68419e-05 Co2+ + 0.129292 CTP + 0.000686609 Cu2+ + 0.0886878 L-Cysteine + 0.0253397 DATP + 0.0261638 DCTP + 0.0261638 DGTP + 0.0253397 DTTP + 0.000215957 FAD + 0.00650293 Fe2+ + 0.00756142 Fe3+ + 0.254849 L-Glutamine + 0.254849 L-Glutamate + 0.59329 Glycine + 0.208303 GTP + 47.0666 H2O + 0.0917461 L-Histidine + 0.281354 L-Isoleucine + 0.189029 Potassium + 0.436303 L-Leucine + 0.332324 L-Lysine + 0.148832 L-Methionine + 0.00840103 Magnesium + 0.000215957 5,10-Methylenetetrahydrofolate + 0.000669178 Mn2+ + 9.68419e-05 Menaquinol 8 + 0.00177318 NAD+ + 0.000432883 NADP+ + 0.179414 L-Phenylalanine + 0.214074 L-Proline + 0.000215957 Pyridoxal 5'-phosphate + 0.000215957 Riboflavin + 0.208977 L-Serine + 0.004201 Sulfate + 0.000215957 5,6,7,8-Tetrahydrofolate + 0.000215957 Thiamine diphosphate + 0.245675 L-Threonine + 0.0550478 L-Tryptophan + 0.133541 L-Tyrosine + 0.0968419 Undecaprenyl-diphospho-N-acetylmuramoyl-(N-acetylglucosamine)-L-ala-D-glu-meso-2,6-diaminopimeloyl-D-ala-D-ala + 0.139553 UTP + 0.409798 L-Valine + 0.000330231 Zinc => 52.2462 ADP + 52.2462 H+ + 52.242 Phosphate + 0.749462 Diphosphate  (cytosol)

5. Flavodoxin reductase (NADPH) (FLDR), EC 1.19.1.1, 1.19.1.
   H+ + NADPH + Flavodoxin (oxidized) - obsolete => NADP+ + Flavodoxin (reduced) - obsolete  (cytosol)
   Genes: (fpr [WP_004931107_1] and WP_025301862.1) or (fpr [WP_004931107_1] and WP_025304119.1) or (bamJ [WP_004933618_1] and WP_025304847.1) or (WP_025304124.1 and WP_025304847.1)

6. Glutaredoxin reductase (GRXR), EC 1.8.4.2
   Glutaredoxin (oxidized) + 2 Reduced glutathione => Glutaredoxin (reduced) + Oxidized glutathione  (cytosol)
   Genes: QRD25_RS10725 [WP_004931329_1] or QRD25_RS07980 [WP_004938676_1] or grxC [WP_019452217_1] or WP_025303145.1

7. SCYSSL (SCYSSL_1)
   2 Reduced glutathione + S-Sulfo-L-cysteine <=> L-Cysteine + Oxidized glutathione + H+ + Sulfite  (cytosol)

8. Acetohydroxy acid isomeroreductase (KARA1i), EC 1.1.1.86
   (S)-2-Acetolactate + H+ + NADPH => (R)-2,3-Dihydroxy-3-methylbutanoate + NADP+  (cytosol)
   Genes: WP_025304638.1

9. 3-ketoacyl-CoA thiolase (KAT2), EC 2.3.1.9
   3-Oxohexanoyl-CoA + CoA => Acetyl-CoA + Butanoyl-CoA  (cytosol)
   Genes: WP_025303722.1 or fadA [WP_025304928_1]

10. 3-ketoacyl-CoA thiolase (KAT3), EC 2.3.1.9
   3-Oxooctanoyl-CoA + CoA => Acetyl-CoA + Hexanoyl-CoA (n-C6:0CoA)  (cytosol)
   Genes: WP_025303722.1 or fadA [WP_025304928_1]

11. 3-ketoacyl-CoA thiolase (KAT4), EC 2.3.1.9
   3-Oxodecanoyl-CoA + CoA => Acetyl-CoA + Octanoyl-CoA (n-C8:0CoA)  (cytosol)
   Genes: WP_025303722.1 or fadA [WP_025304928_1]

12. 3-ketoacyl-CoA thiolase (KAT5), EC 2.3.1.9
   3-Oxododecanoyl-CoA + CoA => Acetyl-CoA + Decanoyl-CoA (n-C10:0CoA)  (cytosol)
   Genes: WP_025303722.1 or fadA [WP_025304928_1]

13. 3-ketoacyl-CoA thiolase (KAT6), EC 2.3.1.9
   3-Oxotetradecanoyl-CoA + CoA => Acetyl-CoA + Dodecanoyl-CoA (n-C12:0CoA)  (cytosol)
   Genes: WP_025303722.1 or fadA [WP_025304928_1]

14. 3-ketoacyl-CoA thiolase (KAT7), EC 2.3.1.9
   3-Oxohexadecanoyl-CoA + CoA => Acetyl-CoA + Tetradecanoyl-CoA (n-C14:0CoA)  (cytosol)
   Genes: WP_025303722.1 or fadA [WP_025304928_1]

15. Phosphonate hydrogenase (periplasm) (PPTHpp)
   H2O + Phosphonate => H2 + Phosphate  (periplasm)
   Genes: WP_025302119.1

16. Succinyldiaminopimelate transaminase (SDPTAi), EC 2.6.1.17
   L-Glutamate + N-Succinyl-2-L-amino-6-oxoheptanedioate => 2-Oxoglutarate + N-Succinyl-LL-2,6-diaminoheptanedioate  (cytosol)
   Genes: WP_025303180.1